L-isoleucine degradation I in an organism or community that the file does not name
Subsystem of SGB_006 (petemeng/metagenomics-best-practices), a genome-scale metabolic model of an organism or community that the file does not name. It holds 31 reactions and 11 genes.

1. Succinyl-CoA:acetyl-CoA C-acyltransferase (rxn00598_c0), EC 2.3.1.16, 2.3.1.9
   CoA + 3-Oxoadipyl-CoA → Acetyl-CoA + Succinyl-CoA  (cytosol)
   Genes: SGB_006__k141_11531_14 or SGB_006__k141_28421_6 or SGB_006__k141_57097_2

2. acetyl-CoA:propanoyl-CoA 2-C-acetyltransferase (rxn00676_c0), EC 2.3.1.16, 2.3.1.9
   Acetyl-CoA + Propionyl-CoA ⇌ CoA + 2-Methylacetoacetyl-CoA  (cytosol)
   Genes: SGB_006__k141_11531_14 or SGB_006__k141_28421_6 or SGB_006__k141_57097_2

3. butanoyl-CoA:acetyl-CoA C-butanoyltransferase (rxn00874_c0), EC 2.3.1.16, 2.3.1.9
   Acetyl-CoA + Butyryl-CoA ⇌ CoA + 3-Oxohexanoyl-CoA  (cytosol)
   Genes: SGB_006__k141_11531_14 or SGB_006__k141_28421_6 or SGB_006__k141_57097_2

4. Octanoyl-CoA:acetyl-CoA C-acyltransferase (rxn02680_c0), EC 2.3.1.16, 2.3.1.9
   Acetyl-CoA + Octanoyl-CoA ⇌ CoA + 3-Oxodecanoyl-CoA  (cytosol)
   Genes: SGB_006__k141_11531_14 or SGB_006__k141_28421_6 or SGB_006__k141_57097_2

5. myristoyl-CoA:acetylCoA C-myristoyltransferase (rxn02804_c0), EC 2.3.1.16, 2.3.1.9
   Acetyl-CoA + Myristoyl-CoA ⇌ CoA + 3-Oxopalmitoyl-CoA  (cytosol)
   Genes: SGB_006__k141_11531_14 or SGB_006__k141_28421_6 or SGB_006__k141_57097_2

6. Decanoyl-CoA:acetyl-CoA C-acyltransferase (rxn03243_c0), EC 2.3.1.16, 2.3.1.9
   Acetyl-CoA + Decanoyl-CoA ⇌ CoA + 3-Oxododecanoyl-CoA  (cytosol)
   Genes: SGB_006__k141_11531_14 or SGB_006__k141_28421_6 or SGB_006__k141_57097_2

7. Hexanoyl-CoA:acetyl-CoA C-acyltransferase (rxn03248_c0), EC 2.3.1.16, 2.3.1.9
   Acetyl-CoA + Hexanoyl-CoA ⇌ CoA + 3-Oxooctanoyl-CoA  (cytosol)
   Genes: SGB_006__k141_11531_14 or SGB_006__k141_28421_6 or SGB_006__k141_57097_2

8. rxn03796 (rxn03796_c0), EC 2.3.1.16, 2.3.1.9
   CoA + Benzoyl acetyl-CoA ⇌ H+ + Acetyl-CoA + Benzoyl-CoA  (cytosol)
   Genes: SGB_006__k141_11531_14 or SGB_006__k141_28421_6 or SGB_006__k141_57097_2

9. Acyl-CoA:acetyl-CoA C-acyltransferase (rxn05831_c0), EC 2.3.1.16, 2.3.1.9
   Acetyl-CoA + Acyl-CoA ⇌ CoA + 3-Oxoacyl-CoA  (cytosol)
   Genes: SGB_006__k141_11531_14 or SGB_006__k141_28421_6 or SGB_006__k141_57097_2

10. Lauroyl-CoA:acetyl-CoA C-acyltransferase (rxn06510_c0), EC 2.3.1.16, 2.3.1.9
   Acetyl-CoA + Lauroyl-CoA ⇌ CoA + 3-Oxotetradecanoyl-CoA  (cytosol)
   Genes: SGB_006__k141_11531_14 or SGB_006__k141_28421_6 or SGB_006__k141_57097_2

11. rxn07681 (rxn07681_c0), EC 2.3.1.16, 2.3.1.9
   Acetyl-CoA + OPC6-CoA ⇌ CoA + 3-Oxo-OPC8-CoA  (cytosol)
   Genes: SGB_006__k141_11531_14 or SGB_006__k141_28421_6 or SGB_006__k141_57097_2

12. rxn07685 (rxn07685_c0), EC 2.3.1.16, 2.3.1.9
   Acetyl-CoA + OPC4-CoA ⇌ CoA + 3-Oxo-OPC6-CoA  (cytosol)
   Genes: SGB_006__k141_11531_14 or SGB_006__k141_28421_6 or SGB_006__k141_57097_2

13. rxn07689 (rxn07689_c0), EC 2.3.1.16, 2.3.1.9
   Acetyl-CoA + (+)-7-Isojasmonic acid CoA ⇌ CoA + 3-Oxo-OPC4-CoA  (cytosol)
   Genes: SGB_006__k141_11531_14 or SGB_006__k141_28421_6 or SGB_006__k141_57097_2

14. rxn07727 (rxn07727_c0), EC 2.3.1.16, 2.3.1.9
   Acetyl-CoA + (4Z,7Z,10Z,13Z,16Z,19Z)-Docosahexaenoyl-CoA ⇌ CoA + (6Z,9Z,12Z,15Z,18Z,21Z)-3-Oxotetracosahexa-6,9,12,15,18,21-enoyl-CoA  (cytosol)
   Genes: SGB_006__k141_11531_14 or SGB_006__k141_28421_6 or SGB_006__k141_57097_2

15. rxn07743 (rxn07743_c0), EC 2.3.1.16, 2.3.1.9
   Acetyl-CoA + (4Z,7Z,10Z,13Z,16Z)-Docosapentaenoyl-CoA ⇌ CoA + (6Z,9Z,12Z,15Z,18Z)-3-Oxotetracosapenta-6,9,12,15,18-enoyl-CoA  (cytosol)
   Genes: SGB_006__k141_11531_14 or SGB_006__k141_28421_6 or SGB_006__k141_57097_2

16. 7-methyl-3-oxo-6-octenoyl-CoA:acetyl-CoA C-acyltransferase (rxn07880_c0), EC 2.3.1.16, 2.3.1.9
   CoA + 7-Methyl-3-oxo-6-octenoyl-CoA ⇌ Acetyl-CoA + 5-Methylhex-4-enoyl-CoA  (cytosol)
   Genes: SGB_006__k141_11531_14 or SGB_006__k141_28421_6 or SGB_006__k141_57097_2

17. 3-methylcrotonyl-CoA:acetyl-CoA C-acyltransferase (rxn07884_c0), EC 2.3.1.16, 2.3.1.9
   CoA + 5-Methyl-3-oxo-4-hexenoyl-CoA ⇌ H+ + Acetyl-CoA + Dimethylacryloyl-CoA  (cytosol)
   Genes: SGB_006__k141_11531_14 or SGB_006__k141_28421_6 or SGB_006__k141_57097_2

18. L-Leucine:2-oxoglutarate aminotransferase (rxn00806_c0), EC 2.6.1.6, 2.6.1.42
   2-Oxoglutarate + L-Leucine ⇌ L-Glutamate + 4MOP  (cytosol)
   Genes: SGB_006__k141_12760_2 or SGB_006__k141_36432_2 or SGB_006__k141_54292_2

19. L-Valine:2-oxoglutarate aminotransferase (rxn00903_c0), EC 2.6.1.6, 2.6.1.42
   2-Oxoglutarate + L-Valine ⇌ L-Glutamate + 3-Methyl-2-oxobutanoate  (cytosol)
   Genes: SGB_006__k141_12760_2 or SGB_006__k141_36432_2 or SGB_006__k141_54292_2

20. L-Isoleucine:2-oxoglutarate aminotransferase (rxn01575_c0), EC 2.6.1.6, 2.6.1.42
   2-Oxoglutarate + L-Isoleucine ⇌ L-Glutamate + 3MOP  (cytosol)
   Genes: SGB_006__k141_12760_2 or SGB_006__k141_36432_2 or SGB_006__k141_54292_2

21. (S)-3-methyl-2-oxopentanoate:NAD+ 2-oxidoreductase (CoA-methylbutanoylating) (rxn02269_c0), EC 1.2.1.25
   NAD + CoA + 3MOP → CO2 + NADH + 2-Methylbutyryl-CoA  (cytosol)
   Genes: SGB_006__k141_52449_2 or SGB_006__k141_8502_9

22. Branched-chain acyl-CoA dehydrogenase (rxn02270_c0), EC 1.3.8.5
   H+ + FAD + 2-Methylbutyryl-CoA ⇌ FADH2 + Tiglyl-CoA  (cytosol)
   Genes: SGB_006__k141_9946_2

23. 2-methyl-branched-chain-acyl-CoA:NAD+ 2-oxidoreductase (rxn02267_c0), EC 1.3.8.5
   H+ + NADH + Tiglyl-CoA → NAD + 2-Methylbutyryl-CoA  (cytosol)
   Genes: SGB_006__k141_9946_2

24. (2S,3S)-3-Hydroxy-2-methylbutanoyl-CoA hydro-liase (rxn02934_c0), EC 4.2.1.17
   2-methyl-3-hydroxy-butyryl-CoA ⇌ H2O + Tiglyl-CoA  (cytosol)
   Genes: SGB_006__k141_11531_13 or SGB_006__k141_6409_2

25. 3-methyl-2-oxobutanoate:NAD+ oxidoreductase (CoA-mehtylpropanoylating) (rxn00899_c0), EC 1.2.1.25
   NAD + CoA + 3-Methyl-2-oxobutanoate → CO2 + NADH + Isobutyryl-CoA  (cytosol)
   Genes: SGB_006__k141_52449_2 or SGB_006__k141_8502_9

26. 4-methyl-2-oxopentanoate:NAD+ oxidoreductase (CoA-mehtylpropanoylating) (rxn01207_c0), EC 1.2.1.25
   NAD + CoA + 4MOP → CO2 + NADH + Isovaleryl-CoA  (cytosol)
   Genes: SGB_006__k141_52449_2 or SGB_006__k141_8502_9

27. (S)-3-Hydroxybutanoyl-CoA hydro-lyase (rxn02167_c0), EC 4.2.1.55
   (S)-3-Hydroxybutyryl-CoA ⇌ H2O + Crotonyl-CoA  (cytosol)

28. (3R)-3-Hydroxybutanoyl-CoA hydro-lyase (rxn02168_c0), EC 4.2.1.55
   (R)-3-Hydroxybutanoyl-CoA ⇌ H2O + Crotonyl-CoA  (cytosol)

29. rxn03874 (rxn03874_c0), EC 4.2.1.55
   H2O + H+ + Crotonyl-CoA ⇌ 3-Hydroxybutanoyl-CoA  (cytosol)

30. acetyl-CoA C-acyltransferase, putative / 3-ketoacyl-CoA thiolase, putative (rxn03288_c0), EC 2.3.1.16, 2.3.1.9
   CoA + 3alpha,7alpha-Dihydroxy-5beta-24-oxocholestanoyl-CoA → Propionyl-CoA + Chenodeoxyglycocholoyl-CoA  (cytosol)
   Genes: SGB_006__k141_11531_14 or SGB_006__k141_28421_6 or SGB_006__k141_57097_2

31. 3-ketoacyl-CoA thiolase (rxn08767_c0), EC 2.3.1.16, 2.3.1.9
   CoA + 3-Oxostearoyl-CoA → H+ + Acetyl-CoA + Palmitoyl-CoA  (cytosol)
   Genes: SGB_006__k141_11531_14 or SGB_006__k141_28421_6 or SGB_006__k141_57097_2

Genes: SGB_006__k141_11531_14, SGB_006__k141_28421_6, SGB_006__k141_57097_2, SGB_006__k141_12760_2, SGB_006__k141_36432_2, SGB_006__k141_54292_2, SGB_006__k141_52449_2, SGB_006__k141_8502_9, SGB_006__k141_9946_2, SGB_006__k141_11531_13, SGB_006__k141_6409_2